One subsystem of ecHuman-GEM-basic (HanhanXioyoge/ECOMAP), a genome-scale metabolic model of Homo sapiens: 5700 reactions and 648 genes (part 4 of 25).
The model file names no subsystems; reactions are grouped by the subsystem or pathway that their identifiers have in BiGG, VMH, KEGG or MetaCyc, so a group may be only a fragment of its pathway.

588. (reversible)
   glutathionyl-leukotriene C4 [extracellular] + HCO3- [extracellular] + taurocholate [cytosol] -> glutathionyl-leukotriene C4 [cytosol] + HCO3- [cytosol] + taurocholate [extracellular]
   Genes: SLC7A9 or SLCO1A2 or SLCO1B3

589. MAR01889
   glutathionyl-leukotriene C4 [cytosol] + HCO3- [cytosol] + taurocholate [extracellular] -> glutathionyl-leukotriene C4 [extracellular] + HCO3- [extracellular] + taurocholate [cytosol]
   Genes: SLC7A9 or SLCO1A2 or SLCO1B3

590. (reversible)
   glutathionyl-leukotriene C4 [extracellular] + HCO3- [extracellular] + taurochenodeoxycholate [cytosol] -> glutathionyl-leukotriene C4 [cytosol] + HCO3- [cytosol] + taurochenodeoxycholate [extracellular]
   Genes: SLC7A9 or SLCO1A2 or SLCO1B3

591. MAR01892
   glutathionyl-leukotriene C4 [cytosol] + HCO3- [cytosol] + taurochenodeoxycholate [extracellular] -> glutathionyl-leukotriene C4 [extracellular] + HCO3- [extracellular] + taurochenodeoxycholate [cytosol]
   Genes: SLC7A9 or SLCO1A2 or SLCO1B3

592. (reversible)
   glutathionyl-leukotriene C4 [extracellular] + HCO3- [extracellular] + noradrenaline [cytosol] -> glutathionyl-leukotriene C4 [cytosol] + HCO3- [cytosol] + noradrenaline [extracellular]
   Genes: SLC7A9 or SLCO1A2 or SLCO1B3

593. MAR01898
   glutathionyl-leukotriene C4 [cytosol] + HCO3- [cytosol] + noradrenaline [extracellular] -> glutathionyl-leukotriene C4 [extracellular] + HCO3- [extracellular] + noradrenaline [cytosol]
   Genes: SLC7A9 or SLCO1A2 or SLCO1B3

594. (reversible)
   glutathionyl-leukotriene C4 [extracellular] + HCO3- [extracellular] + serotonin [cytosol] -> glutathionyl-leukotriene C4 [cytosol] + HCO3- [cytosol] + serotonin [extracellular]
   Genes: SLC7A9 or SLCO1A2 or SLCO1B3

595. MAR01901
   glutathionyl-leukotriene C4 [cytosol] + HCO3- [cytosol] + serotonin [extracellular] -> glutathionyl-leukotriene C4 [extracellular] + HCO3- [extracellular] + serotonin [cytosol]
   Genes: SLC7A9 or SLCO1A2 or SLCO1B3

596. (reversible)
   acetylcholine [cytosol] + glutathionyl-leukotriene C4 [extracellular] + HCO3- [extracellular] -> acetylcholine [extracellular] + glutathionyl-leukotriene C4 [cytosol] + HCO3- [cytosol]
   Genes: SLC7A9 or SLCO1A2 or SLCO1B3

597. MAR01904
   acetylcholine [extracellular] + glutathionyl-leukotriene C4 [cytosol] + HCO3- [cytosol] -> acetylcholine [cytosol] + glutathionyl-leukotriene C4 [extracellular] + HCO3- [extracellular]
   Genes: SLC7A9 or SLCO1A2 or SLCO1B3

598. Acetylcholine Secretion via Secretory Vesicle (ATP Driven)
   acetylcholine [cytosol] + ATP [cytosol] + H2O [cytosol] -> acetylcholine [extracellular] + ADP [cytosol] + H+ [cytosol] + Pi [cytosol]
   Genes: SLC18A3

599. MAR01905
   acetylcholine [extracellular] + HCO3- [cytosol] + S-glutathionyl-2-4-dinitrobenzene [cytosol] -> acetylcholine [cytosol] + HCO3- [extracellular] + S-glutathionyl-2-4-dinitrobenzene [extracellular]
   Genes: SLC7A9 or SLCO1A2 or SLCO1B3

600. (reversible)
   acetylcholine [cytosol] + HCO3- [extracellular] + S-glutathionyl-2-4-dinitrobenzene [extracellular] -> acetylcholine [extracellular] + HCO3- [cytosol] + S-glutathionyl-2-4-dinitrobenzene [cytosol]
   Genes: SLC7A9 or SLCO1A2 or SLCO1B3

601. MAR01906
   acetylcholine [extracellular] + HCO3- [cytosol] + S-glutathionyl-ethacrynic acid [cytosol] -> acetylcholine [cytosol] + HCO3- [extracellular] + S-glutathionyl-ethacrynic acid [extracellular]
   Genes: SLC7A9 or SLCO1A2 or SLCO1B3

602. (reversible)
   acetylcholine [cytosol] + HCO3- [extracellular] + S-glutathionyl-ethacrynic acid [extracellular] -> acetylcholine [extracellular] + HCO3- [cytosol] + S-glutathionyl-ethacrynic acid [cytosol]
   Genes: SLC7A9 or SLCO1A2 or SLCO1B3

603. MAR06216
   acetylcholine [extracellular] + GSH [cytosol] + HCO3- [cytosol] -> acetylcholine [cytosol] + GSH [extracellular] + HCO3- [extracellular]
   Genes: SLCO1A2 and SLCO1B3

604. (reversible)
   acetylcholine [cytosol] + GSH [extracellular] + HCO3- [extracellular] -> acetylcholine [extracellular] + GSH [cytosol] + HCO3- [cytosol]
   Genes: SLCO1A2 and SLCO1B3

605. MAR06245
   acetylcholine [cytosol] <-> acetylcholine [extracellular]
   Genes: SLC22A2 or SLC22A3 or SLC22A1

606. MAR01879
   GSH [cytosol] + HCO3- [cytosol] + taurochenodeoxycholate [extracellular] -> GSH [extracellular] + HCO3- [extracellular] + taurochenodeoxycholate [cytosol]
   Genes: SLC7A9 or SLCO1A2 or SLCO1B3

607. (reversible)
   GSH [extracellular] + HCO3- [extracellular] + histamine [cytosol] -> GSH [cytosol] + HCO3- [cytosol] + histamine [extracellular]
   Genes: SLCO1A2 and SLCO1B3

608. Utilized Transport, EC 1.8.1.9
   GSH [cytosol] -> GSH [extracellular]

609. (reversible)
   GSH [extracellular] + HCO3- [extracellular] + lithocholate [cytosol] -> GSH [cytosol] + HCO3- [cytosol] + lithocholate [extracellular]
   Genes: SLCO1A2 and SLCO1B3

610. Resistance-Nodulation-Cell Division (Rnd) Tcdb:2.A.60.1.2
   10-HETE [extracellular] + GSH [cytosol] + HCO3- [cytosol] -> 10-HETE [cytosol] + GSH [extracellular] + HCO3- [extracellular]
   Genes: SLCO2A1

611. (reversible)
   GSH [extracellular] + HCO3- [extracellular] + taurolithocholate [cytosol] -> GSH [cytosol] + HCO3- [cytosol] + taurolithocholate [extracellular]
   Genes: SLCO1A2 and SLCO1B3

612. MAR04436
   GSH [cytosol] + HCO3- [cytosol] + histamine [extracellular] -> GSH [extracellular] + HCO3- [extracellular] + histamine [cytosol]
   Genes: SLCO1A2 and SLCO1B3

613. (reversible)
   glycolithocholate [cytosol] + GSH [extracellular] + HCO3- [extracellular] -> glycolithocholate [extracellular] + GSH [cytosol] + HCO3- [cytosol]
   Genes: SLCO1A2 and SLCO1B3

614. MAR05436
   glycolithocholate [extracellular] + 2 Na+ [extracellular] -> glycolithocholate [cytosol] + 2 Na+ [cytosol]
   Genes: SLC10A1 or SLC10A2

615. (reversible)
   glutathionyl-leukotriene C4 [extracellular] + glycolithocholate [cytosol] + HCO3- [extracellular] -> glutathionyl-leukotriene C4 [cytosol] + glycolithocholate [extracellular] + HCO3- [cytosol]
   Genes: SLCO1A2 and SLCO1B3

616. MAR01907
   dopamine [extracellular] + glutathionyl-leukotriene C4 [cytosol] + HCO3- [cytosol] -> dopamine [cytosol] + glutathionyl-leukotriene C4 [extracellular] + HCO3- [extracellular]
   Genes: SLC7A9 or SLCO1A2 or SLCO1B3

617. Secretion of Dopamine via Secretory Vesicle (ATP Driven), EC 2.1.1.6
   ATP [cytosol] + dopamine [cytosol] + H2O [cytosol] -> ADP [cytosol] + dopamine [extracellular] + H+ [cytosol] + Pi [cytosol]
   Genes: SLC18A1 or SLC18A2

618. MAR01908
   dopamine [extracellular] + HCO3- [cytosol] + S-glutathionyl-2-4-dinitrobenzene [cytosol] -> dopamine [cytosol] + HCO3- [extracellular] + S-glutathionyl-2-4-dinitrobenzene [extracellular]
   Genes: SLC7A9 or SLCO1A2 or SLCO1B3

619. (reversible)
   dopamine [cytosol] + glutathionyl-leukotriene C4 [extracellular] + HCO3- [extracellular] -> dopamine [extracellular] + glutathionyl-leukotriene C4 [cytosol] + HCO3- [cytosol]
   Genes: SLC7A9 or SLCO1A2 or SLCO1B3

620. MAR01909
   dopamine [extracellular] + HCO3- [cytosol] + S-glutathionyl-ethacrynic acid [cytosol] -> dopamine [cytosol] + HCO3- [extracellular] + S-glutathionyl-ethacrynic acid [extracellular]
   Genes: SLC7A9 or SLCO1A2 or SLCO1B3

621. (reversible)
   dopamine [cytosol] + HCO3- [extracellular] + S-glutathionyl-2-4-dinitrobenzene [extracellular] -> dopamine [extracellular] + HCO3- [cytosol] + S-glutathionyl-2-4-dinitrobenzene [cytosol]
   Genes: SLC7A9 or SLCO1A2 or SLCO1B3

622. MAR06217
   dopamine [extracellular] + GSH [cytosol] + HCO3- [cytosol] -> dopamine [cytosol] + GSH [extracellular] + HCO3- [extracellular]
   Genes: SLCO1A2 and SLCO1B3

623. (reversible)
   dopamine [cytosol] + HCO3- [extracellular] + S-glutathionyl-ethacrynic acid [extracellular] -> dopamine [extracellular] + HCO3- [cytosol] + S-glutathionyl-ethacrynic acid [cytosol]
   Genes: SLC7A9 or SLCO1A2 or SLCO1B3

624. MAR06732
   dopamine [cytosol] <-> dopamine [extracellular]
   Genes: SLC22A2 or SLC22A3 or SLC29A4 or SLC22A1

625. MAR06733
   dopamine [extracellular] + 2 Na+ [extracellular] -> dopamine [cytosol] + 2 Na+ [cytosol]
   Genes: SLC6A2 or SLC6A3

626. (reversible)
   dopamine [cytosol] + GSH [extracellular] + HCO3- [extracellular] -> dopamine [extracellular] + GSH [cytosol] + HCO3- [cytosol]
   Genes: SLCO1A2 and SLCO1B3

627. MAR09614
   dopamine [extracellular] + Na+ [extracellular] -> dopamine [cytosol] + Na+ [cytosol]
   Genes: SLC6A3

628. MAR07636
   2 ATP [cytosol] + 3 dopamine [cytosol] + 2 H2O [cytosol] -> 2 ADP [cytosol] + 3 dopamine [extracellular] + 2 H+ [cytosol] + 2 Pi [cytosol]
   Genes: SLC18A1 or SLC18A2

629. Dopa Transport by Ent4
   dopamine [extracellular] + H+ [extracellular] -> dopamine [cytosol] + H+ [cytosol]
   Genes: SLC29A4

630. Dopa Transport by Ent4 (reversible)
   dopamine [cytosol] + H+ [cytosol] -> dopamine [extracellular] + H+ [extracellular]
   Genes: SLC29A4

631. MAR04940
   GSH [cytosol] + Pi [mitochondria] -> GSH [mitochondria] + Pi [cytosol]
   Genes: SLC25A10

632. MAR05442
   ATP [cytosol] + GSH [cytosol] + H2O [cytosol] -> ADP [cytosol] + GSH [extracellular] + H+ [cytosol] + Pi [cytosol]
   Genes: ABCC5

633. (reversible)
   GSH [extracellular] + HCO3- [extracellular] + ursodeoxycholate [cytosol] -> GSH [cytosol] + HCO3- [cytosol] + ursodeoxycholate [extracellular]
   Genes: SLCO1A2 and SLCO1B3

634. MAR06060
   GSH [cytosol] + HCO3- [cytosol] + lithocholate [extracellular] -> GSH [extracellular] + HCO3- [extracellular] + lithocholate [cytosol]
   Genes: SLCO1A2 and SLCO1B3

635. (reversible)
   GSH [extracellular] + HCO3- [extracellular] + tauroursodeoxycholate [cytosol] -> GSH [cytosol] + HCO3- [cytosol] + tauroursodeoxycholate [extracellular]
   Genes: SLCO1A2 and SLCO1B3

636. MAR06061
   GSH [cytosol] + HCO3- [cytosol] + taurolithocholate [extracellular] -> GSH [extracellular] + HCO3- [extracellular] + taurolithocholate [cytosol]
   Genes: SLCO1A2 and SLCO1B3

637. (reversible)
   glycoursodeoxycholate [cytosol] + GSH [extracellular] + HCO3- [extracellular] -> glycoursodeoxycholate [extracellular] + GSH [cytosol] + HCO3- [cytosol]
   Genes: SLCO1A2 and SLCO1B3

638. MAR05438
   glycoursodeoxycholate [extracellular] + 2 Na+ [extracellular] -> glycoursodeoxycholate [cytosol] + 2 Na+ [cytosol]
   Genes: SLC10A1 or SLC10A2

639. (reversible)
   glutathionyl-leukotriene C4 [extracellular] + glycoursodeoxycholate [cytosol] + HCO3- [extracellular] -> glutathionyl-leukotriene C4 [cytosol] + glycoursodeoxycholate [extracellular] + HCO3- [cytosol]
   Genes: SLCO1A2 and SLCO1B3

640. Resistance-Nodulation-Cell Division (Rnd) Tcdb:2.A.60.1.14
   glutathionyl-leukotriene C4 [cytosol] + HCO3- [cytosol] + Chenodeoxycholate [extracellular] -> glutathionyl-leukotriene C4 [extracellular] + HCO3- [extracellular] + Chenodeoxycholate [cytosol]
   Genes: SLCO1A2

641. (reversible)
   glutathionyl-leukotriene C4 [extracellular] + HCO3- [extracellular] + histamine [cytosol] -> glutathionyl-leukotriene C4 [cytosol] + HCO3- [cytosol] + histamine [extracellular]
   Genes: SLCO1A2 and SLCO1B3

642. MAR04433
   glutathionyl-leukotriene C4 [cytosol] + HCO3- [cytosol] + histamine [extracellular] -> glutathionyl-leukotriene C4 [extracellular] + HCO3- [extracellular] + histamine [cytosol]
   Genes: SLCO1A2 and SLCO1B3

643. (reversible)
   glutathionyl-leukotriene C4 [extracellular] + HCO3- [extracellular] + lithocholate [cytosol] -> glutathionyl-leukotriene C4 [cytosol] + HCO3- [cytosol] + lithocholate [extracellular]
   Genes: SLCO1A2 and SLCO1B3

644. MAR05443
   ATP [cytosol] + glutathionyl-leukotriene C4 [cytosol] + H2O [cytosol] -> ADP [cytosol] + glutathionyl-leukotriene C4 [extracellular] + H+ [cytosol] + Pi [cytosol]
   Genes: ABCC5

645. (reversible)
   glutathionyl-leukotriene C4 [extracellular] + HCO3- [extracellular] + taurolithocholate [cytosol] -> glutathionyl-leukotriene C4 [cytosol] + HCO3- [cytosol] + taurolithocholate [extracellular]
   Genes: SLCO1A2 and SLCO1B3

646. MAR06068
   glutathionyl-leukotriene C4 [cytosol] + HCO3- [cytosol] + lithocholate [extracellular] -> glutathionyl-leukotriene C4 [extracellular] + HCO3- [extracellular] + lithocholate [cytosol]
   Genes: SLCO1A2 and SLCO1B3

647. (reversible)
   glutathionyl-leukotriene C4 [extracellular] + HCO3- [extracellular] + ursodeoxycholate [cytosol] -> glutathionyl-leukotriene C4 [cytosol] + HCO3- [cytosol] + ursodeoxycholate [extracellular]
   Genes: SLCO1A2 and SLCO1B3

648. MAR06071
   glutathionyl-leukotriene C4 [cytosol] + HCO3- [cytosol] + taurolithocholate [extracellular] -> glutathionyl-leukotriene C4 [extracellular] + HCO3- [extracellular] + taurolithocholate [cytosol]
   Genes: SLCO1A2 and SLCO1B3

649. (reversible)
   glutathionyl-leukotriene C4 [extracellular] + HCO3- [extracellular] + tauroursodeoxycholate [cytosol] -> glutathionyl-leukotriene C4 [cytosol] + HCO3- [cytosol] + tauroursodeoxycholate [extracellular]
   Genes: SLCO1A2 and SLCO1B3

650. MAR06074
   glutathionyl-leukotriene C4 [cytosol] + glycolithocholate [extracellular] + HCO3- [cytosol] -> glutathionyl-leukotriene C4 [extracellular] + glycolithocholate [cytosol] + HCO3- [extracellular]
   Genes: SLCO1A2 and SLCO1B3

651. (reversible)
   glutathionyl-leukotriene C4 [extracellular] + HCO3- [extracellular] + sulfoglycolithocholate [cytosol] -> glutathionyl-leukotriene C4 [cytosol] + HCO3- [cytosol] + sulfoglycolithocholate [extracellular]
   Genes: SLCO1A2 and SLCO1B3

652. MAR06077
   glutathionyl-leukotriene C4 [cytosol] + HCO3- [cytosol] + ursodeoxycholate [extracellular] -> glutathionyl-leukotriene C4 [extracellular] + HCO3- [extracellular] + ursodeoxycholate [cytosol]
   Genes: SLCO1A2 and SLCO1B3

653. (reversible)
   glutathionyl-leukotriene C4 [extracellular] + HCO3- [extracellular] + sulfotaurolithocholate [cytosol] -> glutathionyl-leukotriene C4 [cytosol] + HCO3- [cytosol] + sulfotaurolithocholate [extracellular]
   Genes: SLCO1A2 and SLCO1B3

654. MAR06080
   glutathionyl-leukotriene C4 [cytosol] + HCO3- [cytosol] + tauroursodeoxycholate [extracellular] -> glutathionyl-leukotriene C4 [extracellular] + HCO3- [extracellular] + tauroursodeoxycholate [cytosol]
   Genes: SLCO1A2 and SLCO1B3

655. (reversible)
   glutathionyl-leukotriene C4 [extracellular] + HCO3- [extracellular] + sulfochenodeoxycholate [cytosol] -> glutathionyl-leukotriene C4 [cytosol] + HCO3- [cytosol] + sulfochenodeoxycholate [extracellular]
   Genes: SLCO1A2 and SLCO1B3

656. MAR06083
   glutathionyl-leukotriene C4 [cytosol] + glycoursodeoxycholate [extracellular] + HCO3- [cytosol] -> glutathionyl-leukotriene C4 [extracellular] + glycoursodeoxycholate [cytosol] + HCO3- [extracellular]
   Genes: SLCO1A2 and SLCO1B3

657. (reversible)
   bilirubin [cytosol] + glutathionyl-leukotriene C4 [extracellular] + HCO3- [extracellular] -> bilirubin [extracellular] + glutathionyl-leukotriene C4 [cytosol] + HCO3- [cytosol]
   Genes: SLCO1A2 and SLCO1B3

658. MAR05005
   bilirubin [extracellular] + Na+ [extracellular] -> bilirubin [cytosol] + Na+ [cytosol]
   Genes: CP

659. MAR04765
   bilirubin [cytosol] <-> bilirubin [endoplasmic reticulum]

660. (reversible)
   bilirubin [endoplasmic reticulum] + Na+ [endoplasmic reticulum] -> bilirubin [cytosol] + Na+ [cytosol]
   Genes: CP

661. MAR05004
   bilirubin [cytosol] + Na+ [cytosol] -> bilirubin [endoplasmic reticulum] + Na+ [endoplasmic reticulum]
   Genes: CP

662. (reversible)
   bilirubin [cytosol] + GSH [extracellular] + HCO3- [extracellular] -> bilirubin [extracellular] + GSH [cytosol] + HCO3- [cytosol]
   Genes: SLCO1A2 and SLCO1B3

663. MAR05440
   bilirubin [extracellular] -> bilirubin [cytosol]

664. (reversible)
   bilirubin [cytosol] + HCO3- [extracellular] + S-glutathionyl-2-4-dinitrobenzene [extracellular] -> bilirubin [extracellular] + HCO3- [cytosol] + S-glutathionyl-2-4-dinitrobenzene [cytosol]
   Genes: SLCO1A2 and SLCO1B3

665. MAR06095
   bilirubin [extracellular] + GSH [cytosol] + HCO3- [cytosol] -> bilirubin [cytosol] + GSH [extracellular] + HCO3- [extracellular]
   Genes: SLCO1A2 and SLCO1B3

666. (reversible)
   bilirubin [cytosol] + HCO3- [extracellular] + S-glutathionyl-ethacrynic acid [extracellular] -> bilirubin [extracellular] + HCO3- [cytosol] + S-glutathionyl-ethacrynic acid [cytosol]
   Genes: SLCO1A2 and SLCO1B3

667. MAR06108
   bilirubin [extracellular] + glutathionyl-leukotriene C4 [cytosol] + HCO3- [cytosol] -> bilirubin [cytosol] + glutathionyl-leukotriene C4 [extracellular] + HCO3- [extracellular]
   Genes: SLCO1A2 and SLCO1B3

668. (reversible)
   glutathionyl-leukotriene C4 [extracellular] + HCO3- [extracellular] + thyroxine [cytosol] -> glutathionyl-leukotriene C4 [cytosol] + HCO3- [cytosol] + thyroxine [extracellular]
   Genes: SLCO1A2 and SLCO1B3

669. MAR06086
   glutathionyl-leukotriene C4 [cytosol] + HCO3- [cytosol] + sulfoglycolithocholate [extracellular] -> glutathionyl-leukotriene C4 [extracellular] + HCO3- [extracellular] + sulfoglycolithocholate [cytosol]
   Genes: SLCO1A2 and SLCO1B3

670. (reversible)
   glutathionyl-leukotriene C4 [extracellular] + HCO3- [extracellular] + triiodothyronine [cytosol] -> glutathionyl-leukotriene C4 [cytosol] + HCO3- [cytosol] + triiodothyronine [extracellular]
   Genes: SLCO1A2 and SLCO1B3

671. MAR06089
   glutathionyl-leukotriene C4 [cytosol] + HCO3- [cytosol] + sulfotaurolithocholate [extracellular] -> glutathionyl-leukotriene C4 [extracellular] + HCO3- [extracellular] + sulfotaurolithocholate [cytosol]
   Genes: SLCO1A2 and SLCO1B3

672. (reversible)
   glutathionyl-leukotriene C4 [extracellular] + HCO3- [extracellular] + reverse triiodthyronine [cytosol] -> glutathionyl-leukotriene C4 [cytosol] + HCO3- [cytosol] + reverse triiodthyronine [extracellular]
   Genes: SLCO1A2 and SLCO1B3

673. MAR06092
   glutathionyl-leukotriene C4 [cytosol] + HCO3- [cytosol] + sulfochenodeoxycholate [extracellular] -> glutathionyl-leukotriene C4 [extracellular] + HCO3- [extracellular] + sulfochenodeoxycholate [cytosol]
   Genes: SLCO1A2 and SLCO1B3

674. (reversible)
   glutathionyl-leukotriene C4 [extracellular] + HCO3- [extracellular] + prostaglandin E2 [cytosol] -> glutathionyl-leukotriene C4 [cytosol] + HCO3- [cytosol] + prostaglandin E2 [extracellular]
   Genes: SLCO1A2 and SLCO1B3

675. MAR06111
   glutathionyl-leukotriene C4 [cytosol] + HCO3- [cytosol] + thyroxine [extracellular] -> glutathionyl-leukotriene C4 [extracellular] + HCO3- [extracellular] + thyroxine [cytosol]
   Genes: SLCO1A2 and SLCO1B3

676. (reversible)
   arachidonate [cytosol] + glutathionyl-leukotriene C4 [extracellular] + HCO3- [extracellular] -> arachidonate [extracellular] + glutathionyl-leukotriene C4 [cytosol] + HCO3- [cytosol]
   Genes: SLCO1B1

677. MAR06123
   arachidonate [extracellular] + glutathionyl-leukotriene C4 [cytosol] + HCO3- [cytosol] -> arachidonate [cytosol] + glutathionyl-leukotriene C4 [extracellular] + HCO3- [extracellular]
   Genes: SLCO1B1

678. (reversible)
   arachidonate [cytosol] + HCO3- [extracellular] + S-glutathionyl-2-4-dinitrobenzene [extracellular] -> arachidonate [extracellular] + HCO3- [cytosol] + S-glutathionyl-2-4-dinitrobenzene [cytosol]
   Genes: SLCO1B1

679. MAR06124
   arachidonate [extracellular] + HCO3- [cytosol] + S-glutathionyl-2-4-dinitrobenzene [cytosol] -> arachidonate [cytosol] + HCO3- [extracellular] + S-glutathionyl-2-4-dinitrobenzene [extracellular]
   Genes: SLCO1B1

680. (reversible)
   arachidonate [cytosol] + HCO3- [extracellular] + S-glutathionyl-ethacrynic acid [extracellular] -> arachidonate [extracellular] + HCO3- [cytosol] + S-glutathionyl-ethacrynic acid [cytosol]
   Genes: SLCO1B1

681. MAR06125
   arachidonate [extracellular] + HCO3- [cytosol] + S-glutathionyl-ethacrynic acid [cytosol] -> arachidonate [cytosol] + HCO3- [extracellular] + S-glutathionyl-ethacrynic acid [extracellular]
   Genes: SLCO1B1

682. (reversible)
   arachidonate [cytosol] + GSH [extracellular] + HCO3- [extracellular] -> arachidonate [extracellular] + GSH [cytosol] + HCO3- [cytosol]
   Genes: SLCO2A1

683. MAR06218
   arachidonate [extracellular] + GSH [cytosol] + HCO3- [cytosol] -> arachidonate [cytosol] + GSH [extracellular] + HCO3- [extracellular]
   Genes: SLCO2A1

684. (reversible)
   GSH [extracellular] + HCO3- [extracellular] + sulfoglycolithocholate [cytosol] -> GSH [cytosol] + HCO3- [cytosol] + sulfoglycolithocholate [extracellular]
   Genes: SLCO1A2 and SLCO1B3

685. MAR06062
   glycolithocholate [extracellular] + GSH [cytosol] + HCO3- [cytosol] -> glycolithocholate [cytosol] + GSH [extracellular] + HCO3- [extracellular]
   Genes: SLCO1A2 and SLCO1B3

686. (reversible)
   glycolithocholate [cytosol] + HCO3- [extracellular] + S-glutathionyl-2-4-dinitrobenzene [extracellular] -> glycolithocholate [extracellular] + HCO3- [cytosol] + S-glutathionyl-2-4-dinitrobenzene [cytosol]
   Genes: SLCO1A2 and SLCO1B3

687. MAR06075
   glycolithocholate [extracellular] + HCO3- [cytosol] + S-glutathionyl-2-4-dinitrobenzene [cytosol] -> glycolithocholate [cytosol] + HCO3- [extracellular] + S-glutathionyl-2-4-dinitrobenzene [extracellular]
   Genes: SLCO1A2 and SLCO1B3

688. (reversible)
   glycolithocholate [cytosol] + HCO3- [extracellular] + S-glutathionyl-ethacrynic acid [extracellular] -> glycolithocholate [extracellular] + HCO3- [cytosol] + S-glutathionyl-ethacrynic acid [cytosol]
   Genes: SLCO1A2 and SLCO1B3

689. MAR06076
   glycolithocholate [extracellular] + HCO3- [cytosol] + S-glutathionyl-ethacrynic acid [cytosol] -> glycolithocholate [cytosol] + HCO3- [extracellular] + S-glutathionyl-ethacrynic acid [extracellular]
   Genes: SLCO1A2 and SLCO1B3

690. (reversible)
   HCO3- [extracellular] + S-glutathionyl-2-4-dinitrobenzene [extracellular] + taurocholate [cytosol] -> HCO3- [cytosol] + S-glutathionyl-2-4-dinitrobenzene [cytosol] + taurocholate [extracellular]
   Genes: SLC7A9 or SLCO1A2 or SLCO1B3

691. MAR01878
   HCO3- [cytosol] + taurocholate [extracellular] -> HCO3- [extracellular] + taurocholate [cytosol]
   Genes: SLCO1A2 or SLCO4A1 or SLCO1B3 or SLCO1B1

692. (reversible)
   HCO3- [extracellular] + S-glutathionyl-ethacrynic acid [extracellular] + taurocholate [cytosol] -> HCO3- [cytosol] + S-glutathionyl-ethacrynic acid [cytosol] + taurocholate [extracellular]
   Genes: SLC7A9 or SLCO1A2 or SLCO1B3

693. MAR01885
   glycocholate [extracellular] + HCO3- [cytosol] + S-glutathionyl-ethacrynic acid [cytosol] -> glycocholate [cytosol] + HCO3- [extracellular] + S-glutathionyl-ethacrynic acid [extracellular]
   Genes: SLC7A9 or SLCO1A2 or SLCO1B3

694. (reversible)
   HCO3- [extracellular] + S-glutathionyl-2-4-dinitrobenzene [extracellular] + taurochenodeoxycholate [cytosol] -> HCO3- [cytosol] + S-glutathionyl-2-4-dinitrobenzene [cytosol] + taurochenodeoxycholate [extracellular]
   Genes: SLC7A9 or SLCO1A2 or SLCO1B3

695. MAR01890
   HCO3- [cytosol] + S-glutathionyl-2-4-dinitrobenzene [cytosol] + taurocholate [extracellular] -> HCO3- [extracellular] + S-glutathionyl-2-4-dinitrobenzene [extracellular] + taurocholate [cytosol]
   Genes: SLC7A9 or SLCO1A2 or SLCO1B3

696. (reversible)
   HCO3- [extracellular] + S-glutathionyl-ethacrynic acid [extracellular] + taurochenodeoxycholate [cytosol] -> HCO3- [cytosol] + S-glutathionyl-ethacrynic acid [cytosol] + taurochenodeoxycholate [extracellular]
   Genes: SLC7A9 or SLCO1A2 or SLCO1B3

697. MAR01891
   HCO3- [cytosol] + S-glutathionyl-ethacrynic acid [cytosol] + taurocholate [extracellular] -> HCO3- [extracellular] + S-glutathionyl-ethacrynic acid [extracellular] + taurocholate [cytosol]
   Genes: SLC7A9 or SLCO1A2 or SLCO1B3

698. (reversible)
   HCO3- [extracellular] + noradrenaline [cytosol] + S-glutathionyl-2-4-dinitrobenzene [extracellular] -> HCO3- [cytosol] + noradrenaline [extracellular] + S-glutathionyl-2-4-dinitrobenzene [cytosol]
   Genes: SLC7A9 or SLCO1A2 or SLCO1B3

699. MAR01893
   HCO3- [cytosol] + S-glutathionyl-2-4-dinitrobenzene [cytosol] + taurochenodeoxycholate [extracellular] -> HCO3- [extracellular] + S-glutathionyl-2-4-dinitrobenzene [extracellular] + taurochenodeoxycholate [cytosol]
   Genes: SLC7A9 or SLCO1A2 or SLCO1B3

700. (reversible)
   HCO3- [extracellular] + noradrenaline [cytosol] + S-glutathionyl-ethacrynic acid [extracellular] -> HCO3- [cytosol] + noradrenaline [extracellular] + S-glutathionyl-ethacrynic acid [cytosol]
   Genes: SLC7A9 or SLCO1A2 or SLCO1B3

701. MAR01894
   HCO3- [cytosol] + S-glutathionyl-ethacrynic acid [cytosol] + taurochenodeoxycholate [extracellular] -> HCO3- [extracellular] + S-glutathionyl-ethacrynic acid [extracellular] + taurochenodeoxycholate [cytosol]
   Genes: SLC7A9 or SLCO1A2 or SLCO1B3

702. (reversible)
   HCO3- [extracellular] + serotonin [cytosol] + S-glutathionyl-2-4-dinitrobenzene [extracellular] -> HCO3- [cytosol] + serotonin [extracellular] + S-glutathionyl-2-4-dinitrobenzene [cytosol]
   Genes: SLC7A9 or SLCO1A2 or SLCO1B3

703. MAR01899
   HCO3- [cytosol] + noradrenaline [extracellular] + S-glutathionyl-2-4-dinitrobenzene [cytosol] -> HCO3- [extracellular] + noradrenaline [cytosol] + S-glutathionyl-2-4-dinitrobenzene [extracellular]
   Genes: SLC7A9 or SLCO1A2 or SLCO1B3

704. (reversible)
   HCO3- [extracellular] + serotonin [cytosol] + S-glutathionyl-ethacrynic acid [extracellular] -> HCO3- [cytosol] + serotonin [extracellular] + S-glutathionyl-ethacrynic acid [cytosol]
   Genes: SLC7A9 or SLCO1A2 or SLCO1B3

705. MAR01900
   HCO3- [cytosol] + noradrenaline [extracellular] + S-glutathionyl-ethacrynic acid [cytosol] -> HCO3- [extracellular] + noradrenaline [cytosol] + S-glutathionyl-ethacrynic acid [extracellular]
   Genes: SLC7A9 or SLCO1A2 or SLCO1B3

706. (reversible)
   HCO3- [extracellular] + histamine [cytosol] + S-glutathionyl-2-4-dinitrobenzene [extracellular] -> HCO3- [cytosol] + histamine [extracellular] + S-glutathionyl-2-4-dinitrobenzene [cytosol]
   Genes: SLCO1A2 and SLCO1B3

707. MAR01902
   HCO3- [cytosol] + serotonin [extracellular] + S-glutathionyl-2-4-dinitrobenzene [cytosol] -> HCO3- [extracellular] + serotonin [cytosol] + S-glutathionyl-2-4-dinitrobenzene [extracellular]
   Genes: SLC7A9 or SLCO1A2 or SLCO1B3

708. (reversible)
   HCO3- [extracellular] + histamine [cytosol] + S-glutathionyl-ethacrynic acid [extracellular] -> HCO3- [cytosol] + histamine [extracellular] + S-glutathionyl-ethacrynic acid [cytosol]
   Genes: SLCO1A2 and SLCO1B3

709. MAR01903
   HCO3- [cytosol] + serotonin [extracellular] + S-glutathionyl-ethacrynic acid [cytosol] -> HCO3- [extracellular] + serotonin [cytosol] + S-glutathionyl-ethacrynic acid [extracellular]
   Genes: SLC7A9 or SLCO1A2 or SLCO1B3

710. (reversible)
   GSH [extracellular] + HCO3- [extracellular] + sulfotaurolithocholate [cytosol] -> GSH [cytosol] + HCO3- [cytosol] + sulfotaurolithocholate [extracellular]
   Genes: SLCO1A2 and SLCO1B3

711. MAR06063
   GSH [cytosol] + HCO3- [cytosol] + ursodeoxycholate [extracellular] -> GSH [extracellular] + HCO3- [extracellular] + ursodeoxycholate [cytosol]
   Genes: SLCO1A2 and SLCO1B3

712. (reversible)
   GSH [extracellular] + HCO3- [extracellular] + thyroxine [cytosol] -> GSH [cytosol] + HCO3- [cytosol] + thyroxine [extracellular]
   Genes: SLCO1A2 and SLCO1B3

713. MAR06064
   GSH [cytosol] + HCO3- [cytosol] + tauroursodeoxycholate [extracellular] -> GSH [extracellular] + HCO3- [extracellular] + tauroursodeoxycholate [cytosol]
   Genes: SLCO1A2 and SLCO1B3

714. (reversible)
   GSH [extracellular] + HCO3- [extracellular] + triiodothyronine [cytosol] -> GSH [cytosol] + HCO3- [cytosol] + triiodothyronine [extracellular]
   Genes: SLCO1A2 and SLCO1B3

715. MAR06065
   glycoursodeoxycholate [extracellular] + GSH [cytosol] + HCO3- [cytosol] -> glycoursodeoxycholate [cytosol] + GSH [extracellular] + HCO3- [extracellular]
   Genes: SLCO1A2 and SLCO1B3

716. (reversible)
   glycoursodeoxycholate [cytosol] + HCO3- [extracellular] + S-glutathionyl-2-4-dinitrobenzene [extracellular] -> glycoursodeoxycholate [extracellular] + HCO3- [cytosol] + S-glutathionyl-2-4-dinitrobenzene [cytosol]
   Genes: SLCO1A2 and SLCO1B3

717. MAR06084
   glycoursodeoxycholate [extracellular] + HCO3- [cytosol] + S-glutathionyl-2-4-dinitrobenzene [cytosol] -> glycoursodeoxycholate [cytosol] + HCO3- [extracellular] + S-glutathionyl-2-4-dinitrobenzene [extracellular]
   Genes: SLCO1A2 and SLCO1B3

718. (reversible)
   glycoursodeoxycholate [cytosol] + HCO3- [extracellular] + S-glutathionyl-ethacrynic acid [extracellular] -> glycoursodeoxycholate [extracellular] + HCO3- [cytosol] + S-glutathionyl-ethacrynic acid [cytosol]
   Genes: SLCO1A2 and SLCO1B3

719. MAR06085
   glycoursodeoxycholate [extracellular] + HCO3- [cytosol] + S-glutathionyl-ethacrynic acid [cytosol] -> glycoursodeoxycholate [cytosol] + HCO3- [extracellular] + S-glutathionyl-ethacrynic acid [extracellular]
   Genes: SLCO1A2 and SLCO1B3

720. Transport of Bile Acid, Glycoursodeoxycholate, Active Transport
   ATP [cytosol] + glycoursodeoxycholate [cytosol] + H2O [cytosol] -> ADP [cytosol] + glycoursodeoxycholate [extracellular] + H+ [cytosol] + Pi [cytosol]
   Genes: ABCB11 or ABCC3 or ABCC11

721. (reversible)
   HCO3- [extracellular] + lithocholate [cytosol] + S-glutathionyl-2-4-dinitrobenzene [extracellular] -> HCO3- [cytosol] + lithocholate [extracellular] + S-glutathionyl-2-4-dinitrobenzene [cytosol]
   Genes: SLCO1A2 and SLCO1B3

722. MAR01914
   HCO3- [cytosol] + sulfate [extracellular] -> HCO3- [extracellular] + sulfate [cytosol]
   Genes: SLC26A3 or SLC26A8 or SLC26A1 or SLC26A7 or SLC26A2 or SLC26A9 or SLC26A11

723. (reversible)
   HCO3- [extracellular] + lithocholate [cytosol] + S-glutathionyl-ethacrynic acid [extracellular] -> HCO3- [cytosol] + lithocholate [extracellular] + S-glutathionyl-ethacrynic acid [cytosol]
   Genes: SLCO1A2 and SLCO1B3

724. Free Diffusion
   HCO3- [cytosol] <-> HCO3- [mitochondria]

725. Resistance-Nodulation-Cell Division (Rnd) Tcdb:2.A.60.1.14
   HCO3- [cytosol] + S-glutathionyl-2-4-dinitrobenzene [cytosol] + Chenodeoxycholate [extracellular] -> HCO3- [extracellular] + S-glutathionyl-2-4-dinitrobenzene [extracellular] + Chenodeoxycholate [cytosol]
   Genes: SLCO1A2

726. (reversible)
   HCO3- [extracellular] + S-glutathionyl-2-4-dinitrobenzene [extracellular] + taurolithocholate [cytosol] -> HCO3- [cytosol] + S-glutathionyl-2-4-dinitrobenzene [cytosol] + taurolithocholate [extracellular]
   Genes: SLCO1A2 and SLCO1B3

727. Resistance-Nodulation-Cell Division (Rnd) Tcdb:2.A.60.1.14
   HCO3- [cytosol] + S-glutathionyl-ethacrynic acid [cytosol] + Chenodeoxycholate [extracellular] -> HCO3- [extracellular] + S-glutathionyl-ethacrynic acid [extracellular] + Chenodeoxycholate [cytosol]
   Genes: SLCO1A2

728. (reversible)
   HCO3- [extracellular] + S-glutathionyl-ethacrynic acid [extracellular] + taurolithocholate [cytosol] -> HCO3- [cytosol] + S-glutathionyl-ethacrynic acid [cytosol] + taurolithocholate [extracellular]
   Genes: SLCO1A2 and SLCO1B3

729. MAR04434
   HCO3- [cytosol] + histamine [extracellular] + S-glutathionyl-2-4-dinitrobenzene [cytosol] -> HCO3- [extracellular] + histamine [cytosol] + S-glutathionyl-2-4-dinitrobenzene [extracellular]
   Genes: SLCO1A2 and SLCO1B3

730. (reversible)
   HCO3- [extracellular] + S-glutathionyl-2-4-dinitrobenzene [extracellular] + ursodeoxycholate [cytosol] -> HCO3- [cytosol] + S-glutathionyl-2-4-dinitrobenzene [cytosol] + ursodeoxycholate [extracellular]
   Genes: SLCO1A2 and SLCO1B3

731. MAR04435
   HCO3- [cytosol] + histamine [extracellular] + S-glutathionyl-ethacrynic acid [cytosol] -> HCO3- [extracellular] + histamine [cytosol] + S-glutathionyl-ethacrynic acid [extracellular]
   Genes: SLCO1A2 and SLCO1B3

732. (reversible)
   HCO3- [extracellular] + S-glutathionyl-ethacrynic acid [extracellular] + ursodeoxycholate [cytosol] -> HCO3- [cytosol] + S-glutathionyl-ethacrynic acid [cytosol] + ursodeoxycholate [extracellular]
   Genes: SLCO1A2 and SLCO1B3

733. MAR04946
   2 HCO3- [cytosol] + sulfate [extracellular] -> 2 HCO3- [extracellular] + sulfate [cytosol]
   Genes: SLC26A3 or SLC26A8 or SLC26A1 or SLC26A7 or SLC26A2 or SLC26A9 or SLC26A11

734. (reversible)
   HCO3- [extracellular] + S-glutathionyl-2-4-dinitrobenzene [extracellular] + tauroursodeoxycholate [cytosol] -> HCO3- [cytosol] + S-glutathionyl-2-4-dinitrobenzene [cytosol] + tauroursodeoxycholate [extracellular]
   Genes: SLCO1A2 and SLCO1B3

735. MAR05432
   HCO3- [cytosol] + Na+ [cytosol] -> HCO3- [extracellular] + Na+ [extracellular]
   Genes: SLC4A7

736. (reversible)
   HCO3- [extracellular] + S-glutathionyl-ethacrynic acid [extracellular] + tauroursodeoxycholate [cytosol] -> HCO3- [cytosol] + S-glutathionyl-ethacrynic acid [cytosol] + tauroursodeoxycholate [extracellular]
   Genes: SLCO1A2 and SLCO1B3

737. MAR05448
   HCO3- [cytosol] + 2 Na+ [cytosol] -> HCO3- [extracellular] + 2 Na+ [extracellular]
   Genes: SLC4A4 or SLC4A5

738. (reversible)
   HCO3- [extracellular] + S-glutathionyl-2-4-dinitrobenzene [extracellular] + sulfoglycolithocholate [cytosol] -> HCO3- [cytosol] + S-glutathionyl-2-4-dinitrobenzene [cytosol] + sulfoglycolithocholate [extracellular]
   Genes: SLCO1A2 and SLCO1B3

739. MAR06066
   GSH [cytosol] + HCO3- [cytosol] + sulfoglycolithocholate [extracellular] -> GSH [extracellular] + HCO3- [extracellular] + sulfoglycolithocholate [cytosol]
   Genes: SLCO1A2 and SLCO1B3

740. (reversible)
   GSH [extracellular] + HCO3- [extracellular] + reverse triiodthyronine [cytosol] -> GSH [cytosol] + HCO3- [cytosol] + reverse triiodthyronine [extracellular]
   Genes: SLCO1A2 and SLCO1B3

741. MAR06067
   GSH [cytosol] + HCO3- [cytosol] + sulfotaurolithocholate [extracellular] -> GSH [extracellular] + HCO3- [extracellular] + sulfotaurolithocholate [cytosol]
   Genes: SLCO1A2 and SLCO1B3

742. (reversible)
   GSH [extracellular] + HCO3- [extracellular] + prostaglandin E2 [cytosol] -> GSH [cytosol] + HCO3- [cytosol] + prostaglandin E2 [extracellular]
   Genes: SLCO1A2 and SLCO1B3

743. MAR06097
   GSH [cytosol] + HCO3- [cytosol] + thyroxine [extracellular] -> GSH [extracellular] + HCO3- [extracellular] + thyroxine [cytosol]
   Genes: SLCO1A2 and SLCO1B3

744. (reversible)
   GSH [extracellular] + HCO3- [extracellular] + leukotriene C4 [cytosol] -> GSH [cytosol] + HCO3- [cytosol] + leukotriene C4 [extracellular]
   Genes: SLCO1B1

745. MAR06099
   GSH [cytosol] + HCO3- [cytosol] + triiodothyronine [extracellular] -> GSH [extracellular] + HCO3- [extracellular] + triiodothyronine [cytosol]
   Genes: SLCO1A2 and SLCO1B3

746. (reversible)
   bilirubin-bisglucuronoside [cytosol] + GSH [extracellular] + HCO3- [extracellular] -> bilirubin-bisglucuronoside [extracellular] + GSH [cytosol] + HCO3- [cytosol]
   Genes: SLCO1B1

747. MAR06104
   bilirubin-bisglucuronoside [extracellular] + GSH [cytosol] + HCO3- [cytosol] -> bilirubin-bisglucuronoside [cytosol] + GSH [extracellular] + HCO3- [extracellular]
   Genes: SLCO1B1

748. Glucuronidated Compound Transport
   bilirubin-bisglucuronoside [cytosol] <-> bilirubin-bisglucuronoside [endoplasmic reticulum]

749. MAR01895
   ATP [endoplasmic reticulum] + bilirubin-bisglucuronoside [endoplasmic reticulum] + H2O [endoplasmic reticulum] -> ADP [endoplasmic reticulum] + bilirubin-bisglucuronoside [extracellular] + H+ [endoplasmic reticulum] + Pi [endoplasmic reticulum]
   Genes: ABCC2 or ABCC1 or ABCC3

750. MAR06136
   bilirubin-bisglucuronoside [extracellular] + glutathionyl-leukotriene C4 [cytosol] + HCO3- [cytosol] -> bilirubin-bisglucuronoside [cytosol] + glutathionyl-leukotriene C4 [extracellular] + HCO3- [extracellular]
   Genes: SLCO1B1

751. MAR01896
   ATP [cytosol] + bilirubin-bisglucuronoside [cytosol] + H2O [cytosol] -> ADP [cytosol] + bilirubin-bisglucuronoside [extracellular] + H+ [cytosol] + Pi [cytosol]
   Genes: ABCC2 or ABCC1 or ABCC3

752. MAR06137
   bilirubin-bisglucuronoside [extracellular] + HCO3- [cytosol] + S-glutathionyl-2-4-dinitrobenzene [cytosol] -> bilirubin-bisglucuronoside [cytosol] + HCO3- [extracellular] + S-glutathionyl-2-4-dinitrobenzene [extracellular]
   Genes: SLCO1B1

753. (reversible)
   bilirubin-bisglucuronoside [cytosol] + glutathionyl-leukotriene C4 [extracellular] + HCO3- [extracellular] -> bilirubin-bisglucuronoside [extracellular] + glutathionyl-leukotriene C4 [cytosol] + HCO3- [cytosol]
   Genes: SLCO1B1

754. MAR06138
   bilirubin-bisglucuronoside [extracellular] + HCO3- [cytosol] + S-glutathionyl-ethacrynic acid [cytosol] -> bilirubin-bisglucuronoside [cytosol] + HCO3- [extracellular] + S-glutathionyl-ethacrynic acid [extracellular]
   Genes: SLCO1B1

755. (reversible)
   bilirubin-bisglucuronoside [cytosol] + HCO3- [extracellular] + S-glutathionyl-2-4-dinitrobenzene [extracellular] -> bilirubin-bisglucuronoside [extracellular] + HCO3- [cytosol] + S-glutathionyl-2-4-dinitrobenzene [cytosol]
   Genes: SLCO1B1

756. MAR06250
   bilirubin-bisglucuronoside [cytosol] <-> bilirubin-bisglucuronoside [extracellular]
   Genes: SLC22A10

757. MAR08631
   bilirubin-bisglucuronoside [extracellular] + HCO3- [cytosol] -> bilirubin-bisglucuronoside [cytosol] + HCO3- [extracellular]
   Genes: SLCO1B1

758. (reversible)
   bilirubin-bisglucuronoside [cytosol] + HCO3- [extracellular] + S-glutathionyl-ethacrynic acid [extracellular] -> bilirubin-bisglucuronoside [extracellular] + HCO3- [cytosol] + S-glutathionyl-ethacrynic acid [cytosol]
   Genes: SLCO1B1

759. MAR06069
   HCO3- [cytosol] + lithocholate [extracellular] + S-glutathionyl-2-4-dinitrobenzene [cytosol] -> HCO3- [extracellular] + lithocholate [cytosol] + S-glutathionyl-2-4-dinitrobenzene [extracellular]
   Genes: SLCO1A2 and SLCO1B3

Subsystem: Transport